Vitamin B6 metabolism in Lacticaseibacillus rhamnosus
Subsystem of Lactobacillus rhamnosus strain CLS17 (Tjmoutinho/Lactobacillus), a genome-scale metabolic model of Lacticaseibacillus rhamnosus. It holds 6 reactions and 4 genes.
The model file names no subsystems; reactions are grouped by the subsystem or pathway that their identifiers have in BiGG, VMH, KEGG or MetaCyc, so a group may be only a fragment of its pathway.

- H2O + NAD + D-Erythrose4-phosphate → NADH + 2 H+ + 4-Phosphoerythronate in the cytosol. D-erythrose 4-phosphate:NAD+ oxidoreductase (EC 1.2.1.72), encoded by 47715__SBML_DOTYSBML_DOT__peg_._734.
- ATP + Pyridoxal ⇌ ADP + Pyridoxal phosphate + H+ in the cytosol. ATP:pyridoxal 5'-phosphotransferase (EC 2.7.1.35), encoded by 47715__SBML_DOTYSBML_DOT__peg_._165 or 47715__SBML_DOTYSBML_DOT__peg_._1660.
- H2O + 4-(Phosphonooxy)-threonine → Phosphate + 4-Hydroxy-L-threonine in the cytosol. O-Phospho-4-hydroxy-L-threonine phospho-lyase (adding water) (EC 4.2.3.1), encoded by 47715__SBML_DOTYSBML_DOT__peg_._1659.
- ATP + Pyridoxol ⇌ ADP + H+ + Pyridoxine phosphate in the cytosol. ATP:pyridoxine 5'-phosphotransferase (EC 2.7.1.-, 2.7.1.35), encoded by 47715__SBML_DOTYSBML_DOT__peg_._165 or 47715__SBML_DOTYSBML_DOT__peg_._1660.
- ATP + PM ⇌ ADP + H+ + Pyridoxamine phosphate in the cytosol. ATP:pyridoxal 5'-phosphotransferase (EC 2.7.1.35), encoded by 47715__SBML_DOTYSBML_DOT__peg_._165 or 47715__SBML_DOTYSBML_DOT__peg_._1660.
- L-Glutamine + Glyceraldehyde3-phosphate + D-Ribulose5-phosphate → 3 H2O + Phosphate + Pyridoxal phosphate + L-Glutamate + H+ in the cytosol. Pyridoxal 5-phosphate synthase, no gene assigned.

Genes: 47715__SBML_DOTYSBML_DOT__peg_._734, 47715__SBML_DOTYSBML_DOT__peg_._165, 47715__SBML_DOTYSBML_DOT__peg_._1660, 47715__SBML_DOTYSBML_DOT__peg_._1659